One subsystem of Gut microbiome atlas model msp_0481, a genome-scale metabolic model of Ruminococcus sp. CAG:579 (metagenomic species pangenome msp_0481): 156 reactions.
The model file names no subsystems; reactions are grouped by the subsystem or pathway that their identifiers have in BiGG, VMH, KEGG or MetaCyc, so a group may be only a fragment of its pathway.

1. cytochrome-c oxidase (2 protons translocated), EC 1.9.3.1
   0.5 O2 [cytosol] + 4 H+ [cytosol] + 2 Cytochrome c2+ [cytosol] => H2O [cytosol] + 2 Cytochrome c3+ [cytosol] + 2 H+ [extracellularC]

2. t_Cl
   Cl- [boundary] <=> Cl- [cytosol]

3. t_Sulfate
   Sulfate [boundary] <=> Sulfate [cytosol]

4. t_Cu2+
   Cu2+ [boundary] <=> Cu2+ [cytosol]

5. t_Mg
   Mg [boundary] <=> Mg [cytosol]

6. t_Ca2+
   Ca2+ [boundary] <=> Ca2+ [cytosol]

7. t_NH3
   NH3 [boundary] <=> NH3 [cytosol]

8. t_H2O
   H2O [boundary] <=> H2O [cytosol]

9. t_Biomass
   Biomass [boundary] <=> Biomass [cytosol]

10. t_D-Lactate
   D-Lactate [boundary] <=> D-Lactate [cytosol]

11. t_Ethanol
   Ethanol [boundary] <=> Ethanol [cytosol]

12. t_Formate
   Formate [boundary] <=> Formate [cytosol]

13. t_H2
   H2 [boundary] <=> H2 [cytosol]

14. t_L-Lactate
   L-Lactate [boundary] <=> L-Lactate [cytosol]

15. t_Nitrite
   Nitrite [boundary] <=> Nitrite [cytosol]

16. t_Phosphate
   Phosphate [boundary] <=> Phosphate [cytosol]

17. t_Propionate
   Propionate [boundary] <=> Propionate [cytosol]

18. t_O2
   O2 [boundary] <=> O2 [cytosol]

19. t_D-Glucose
   D-Glucose [boundary] <=> D-Glucose [cytosol]

20. t_CO2
   CO2 [boundary] <=> CO2 [cytosol]

21. t_Acetate
   Acetate [boundary] <=> Acetate [cytosol]

22. t_Succinate
   Succinate [boundary] <=> Succinate [cytosol]

23. t_H2S
   H2S [boundary] <=> H2S [cytosol]

24. t_Fe2
   Fe2+ [boundary] <=> Fe2+ [cytosol]

25. t_fe3
   fe3 [boundary] <=> fe3 [cytosol]

26. t_Acetaldehyde
   Acetaldehyde [boundary] <=> Acetaldehyde [cytosol]

27. t_Adenosine
   Adenosine [boundary] <=> Adenosine [cytosol]

28. t_AMP
   AMP [boundary] <=> AMP [cytosol]

29. t_Amylotriose
   Amylotriose [boundary] <=> Amylotriose [cytosol]

30. t_BIOT
   BIOT [boundary] <=> BIOT [cytosol]

31. t_Choline
   Choline [boundary] <=> Choline [cytosol]

32. t_Cytidine
   Cytidine [boundary] <=> Cytidine [cytosol]

33. t_Cytosine
   Cytosine [boundary] <=> Cytosine [cytosol]

34. t_DAlanine
   D-Alanine [boundary] <=> D-Alanine [cytosol]

35. t_Deoxyadenosine
   Deoxyadenosine [boundary] <=> Deoxyadenosine [cytosol]

36. t_Deoxycytidine
   Deoxycytidine [boundary] <=> Deoxycytidine [cytosol]

37. t_Deoxyguanosine
   Deoxyguanosine [boundary] <=> Deoxyguanosine [cytosol]

38. t_Deoxyinosine
   Deoxyinosine [boundary] <=> Deoxyinosine [cytosol]

39. t_Deoxyuridine
   Deoxyuridine [boundary] <=> Deoxyuridine [cytosol]

40. t_DRibose
   D-Ribose [boundary] <=> D-Ribose [cytosol]

41. t_DSerine
   D-Serine [boundary] <=> D-Serine [cytosol]

42. t_Glycerol
   Glycerol [boundary] <=> Glycerol [cytosol]

43. t_GSH
   GSH [boundary] <=> GSH [cytosol]

44. t_Guanine
   Guanine [boundary] <=> Guanine [cytosol]

45. t_H2S2O3
   H2S2O3 [boundary] <=> H2S2O3 [cytosol]

46. t_Heme
   Heme [boundary] <=> Heme [cytosol]

47. t_Homocysteine
   Homocysteine [boundary] <=> Homocysteine [cytosol]

48. t_HYXN
   HYXN [boundary] <=> HYXN [cytosol]

49. t_Inosine
   Inosine [boundary] <=> Inosine [cytosol]

50. t_LACT
   LACT [boundary] <=> LACT [cytosol]

51. t_LAlanine
   L-Alanine [boundary] <=> L-Alanine [cytosol]

52. t_LArabinose
   L-Arabinose [boundary] <=> L-Arabinose [cytosol]

53. t_LArginine
   L-Arginine [boundary] <=> L-Arginine [cytosol]

54. t_LAsparagine
   L-Asparagine [boundary] <=> L-Asparagine [cytosol]

55. t_LAspartate
   L-Aspartate [boundary] <=> L-Aspartate [cytosol]

56. t_LCysteine
   L-Cysteine [boundary] <=> L-Cysteine [cytosol]

57. t_LGlutamate
   L-Glutamate [boundary] <=> L-Glutamate [cytosol]

58. t_LGlutamine
   L-Glutamine [boundary] <=> L-Glutamine [cytosol]

59. t_LHistidine
   L-Histidine [boundary] <=> L-Histidine [cytosol]

60. t_LInositol
   L-Inositol [boundary] <=> L-Inositol [cytosol]

61. t_LIsoleucine
   L-Isoleucine [boundary] <=> L-Isoleucine [cytosol]

62. t_LLeucine
   L-Leucine [boundary] <=> L-Leucine [cytosol]

63. t_LLysine
   L-Lysine [boundary] <=> L-Lysine [cytosol]

64. t_LMethionine
   L-Methionine [boundary] <=> L-Methionine [cytosol]

65. t_LPhenylalanine
   L-Phenylalanine [boundary] <=> L-Phenylalanine [cytosol]

66. t_LThreonine
   L-Threonine [boundary] <=> L-Threonine [cytosol]

67. t_LTryptophan
   L-Tryptophan [boundary] <=> L-Tryptophan [cytosol]

68. t_LTyrosine
   L-Tyrosine [boundary] <=> L-Tyrosine [cytosol]

69. t_LValine
   L-Valine [boundary] <=> L-Valine [cytosol]

70. t_Maltose
   Maltose [boundary] <=> Maltose [cytosol]

71. t_Niacin
   Niacin [boundary] <=> Niacin [cytosol]

72. t_Ornithine
   Ornithine [boundary] <=> Ornithine [cytosol]

73. t_PPi
   PPi [boundary] <=> PPi [cytosol]

74. t_Pyridoxol
   Pyridoxol [boundary] <=> Pyridoxol [cytosol]

75. t_XAN
   XAN [boundary] <=> XAN [cytosol]

76. t_1,3Propanediol
   1,3-Propanediol [boundary] <=> 1,3-Propanediol [cytosol]

77. t_5Deoxyadenosine
   5'-Deoxyadenosine [boundary] <=> 5'-Deoxyadenosine [cytosol]

78. t_Acetoacetate
   Acetoacetate [boundary] <=> Acetoacetate [cytosol]

79. t_BET
   BET [boundary] <=> BET [cytosol]

80. t_Calomide
   Calomide [boundary] <=> Calomide [cytosol]

81. t_Cbl
   Cbl [boundary] <=> Cbl [cytosol]

82. t_Citrate
   Citrate [boundary] <=> Citrate [cytosol]

83. t_CysGly
   Cys-Gly [boundary] <=> Cys-Gly [cytosol]

84. t_Glycine
   Glycine [boundary] <=> Glycine [cytosol]

85. t_Glycolaldehyde
   Glycolaldehyde [boundary] <=> Glycolaldehyde [cytosol]

86. t_LProline
   L-Proline [boundary] <=> L-Proline [cytosol]

87. t_Maltohexaose
   Maltohexaose [boundary] <=> Maltohexaose [cytosol]

88. t_Methanol
   Methanol [boundary] <=> Methanol [cytosol]

89. t_NAcetylDglucosamine
   N-Acetyl-D-glucosamine [boundary] <=> N-Acetyl-D-glucosamine [cytosol]

90. t_PM
   PM [boundary] <=> PM [cytosol]

91. t_Putrescine
   Putrescine [boundary] <=> Putrescine [cytosol]

92. t_Pyridoxal
   Pyridoxal [boundary] <=> Pyridoxal [cytosol]

93. t_Riboflavin
   Riboflavin [boundary] <=> Riboflavin [cytosol]

94. t_Salicin
   Salicin [boundary] <=> Salicin [cytosol]

95. t_Sorbitol
   Sorbitol [boundary] <=> Sorbitol [cytosol]

96. t_Spermidine
   Spermidine [boundary] <=> Spermidine [cytosol]

97. t_Sucrose
   Sucrose [boundary] <=> Sucrose [cytosol]

98. t_Taurine
   Taurine [boundary] <=> Taurine [cytosol]

99. t_Thiamin
   Thiamin [boundary] <=> Thiamin [cytosol]

100. t_Thyminose
   Thyminose [boundary] <=> Thyminose [cytosol]

101. t_TRHL
   TRHL [boundary] <=> TRHL [cytosol]

102. t_Uracil
   Uracil [boundary] <=> Uracil [cytosol]

103. t_Uridine
   Uridine [boundary] <=> Uridine [cytosol]

104. t_Ursin
   Ursin [boundary] <=> Ursin [cytosol]

105. t_Mn2+
   Mn2+ [boundary] <=> Mn2+ [cytosol]

106. t_Formaldehyde
   Formaldehyde [boundary] <=> Formaldehyde [cytosol]

107. t_Fumarate
   Fumarate [boundary] <=> Fumarate [cytosol]

108. t_Adenine
   Adenine [boundary] <=> Adenine [cytosol]

109. t_Nicotinamide
   Nicotinamide [boundary] <=> Nicotinamide [cytosol]

110. t_Co2+
   Co2+ [boundary] <=> Co2+ [cytosol]

111. t_D-Glutamate
   D-Glutamate [boundary] <=> D-Glutamate [cytosol]

112. t_Chorismate
   Chorismate [boundary] <=> Chorismate [cytosol]

113. t_Folate
   Folate [boundary] <=> Folate [cytosol]

114. t_N-Acetyl-D-mannosamine
   N-Acetyl-D-mannosamine [boundary] <=> N-Acetyl-D-mannosamine [cytosol]

115. t_Siroheme
   Siroheme [boundary] <=> Siroheme [cytosol]

116. t_Menaquinone 7
   Menaquinone 7 [boundary] <=> Menaquinone 7 [cytosol]

117. NADH dehydrogenase (menaquinone-7 & 4 protons), EC 1.6.5.3
   NADH [cytosol] + 5 H+ [cytosol] + Menaquinone 7 [cytosol] => NAD [cytosol] + mql7 [cytosol] + 4 H+ [extracellularC]

118. NADH dehydrogenase (Menaquinone 7 & 2 protons)
   NADH [cytosol] + 3 H+ [cytosol] + Menaquinone 7 [cytosol] => NAD [cytosol] + mql7 [cytosol] + 2 H+ [extracellularC]

119. t_2-Demethylmenaquinone 8
   2-Demethylmenaquinone 8 [boundary] <=> 2-Demethylmenaquinone 8 [cytosol]

120. NADH dehydrogenase (demethylmenaquinone-8 & 3 protons) (periplasm), EC 1.6.5.3
   NADH [cytosol] + 2-Demethylmenaquinone 8 [cytosol] + H+ [extracellularC] => NAD [cytosol] + 2-Demethylmenaquinol 8 [cytosol]

121. NADH dehydrogenase (demethylmenaquinone-8 & 2.8 protons), EC 1.6.5.3
   NADH [cytosol] + 3.8 H+ [cytosol] + 2-Demethylmenaquinone 8 [cytosol] => NAD [cytosol] + 2-Demethylmenaquinol 8 [cytosol] + 2.8 H+ [extracellularC]

122. t_Menaquinone 8
   Menaquinone 8 [boundary] <=> Menaquinone 8 [cytosol]

123. NADH dehydrogenase (menaquinone-8 & 3 protons) (periplasm), EC 1.6.5.3
   NADH [cytosol] + 4 H+ [cytosol] + Menaquinone 8 [cytosol] => NAD [cytosol] + Menaquinol 8 [cytosol] + 3 H+ [extracellularC]

124. NADH dehydrogenase (menaquinone-8 & 2 protons), EC 1.6.5.3
   NADH [cytosol] + 3 H+ [cytosol] + Menaquinone 8 [cytosol] => NAD [cytosol] + Menaquinol 8 [cytosol] + 2 H+ [extracellularC]

125. t_Ubiquinone-8
   Ubiquinone-8 [boundary] <=> Ubiquinone-8 [cytosol]

126. t_2-Oxobutyrate
   2-Oxobutyrate [boundary] <=> 2-Oxobutyrate [cytosol]

127. t_3MOP
   3MOP [boundary] <=> 3MOP [cytosol]

128. t_Neu5Ac
   Neu5Ac [boundary] <=> Neu5Ac [cytosol]

129. t_Glycerol-3-phosphate
   Glycerol-3-phosphate [boundary] <=> Glycerol-3-phosphate [cytosol]

130. t_H+
   H+ [boundary] <=> H+ [cytosol]

131. t_indol
   indol [boundary] <=> indol [cytosol]

132. t_Nicotinamide ribonucleotide
   Nicotinamide ribonucleotide [boundary] <=> Nicotinamide ribonucleotide [cytosol]

133. t_PAN
   PAN [boundary] <=> PAN [cytosol]

134. t_Pyridoxal phosphate
   Pyridoxal phosphate [boundary] <=> Pyridoxal phosphate [cytosol]

135. t_Zn2+
   Zn2+ [boundary] <=> Zn2+ [cytosol]

136. t_1,2-Diacyl-sn-glycerol dioctadecanoyl
   1,2-Diacyl-sn-glycerol dioctadecanoyl [boundary] <=> 1,2-Diacyl-sn-glycerol dioctadecanoyl [cytosol]

137. t_meso-2,6-Diaminopimelate
   meso-2,6-Diaminopimelate [boundary] <=> meso-2,6-Diaminopimelate [cytosol]

138. t_L-Serine
   L-Serine [boundary] <=> L-Serine [cytosol]

139. t_D-Fructose
   D-Fructose [boundary] <=> D-Fructose [cytosol]

140. t_D-Mannose
   D-Mannose [boundary] <=> D-Mannose [cytosol]

141. t_beta D-Galactose
   beta D-Galactose [boundary] <=> beta D-Galactose [cytosol]

142. t_L-Fucose
   L-Fucose [boundary] <=> L-Fucose [cytosol]

143. t_Arabinan
   Arabinan [boundary] <=> Arabinan [cytosol]

144. t_Starch
   Starch [boundary] <=> Starch [cytosol]

145. t_octanoate
   octanoate [boundary] <=> octanoate [cytosol]

146. t_Melibiose
   Melibiose [boundary] <=> Melibiose [cytosol]

147. t_Amylose
   Amylose [boundary] <=> Amylose [cytosol]

148. t_Raffinose_Melitose
   Melitose [boundary] <=> Melitose [cytosol]

149. t_Isovaleric_acid
   Isovaleric acid [boundary] <=> Isovaleric acid [cytosol]

150. t_H2O2
   H2O2 [boundary] <=> H2O2 [cytosol]

151. NADH dehydrogenase (ubiquinone-8 & 3 protons) (periplasm), EC 1.6.5.3
   NADH [cytosol] + 4 H+ [cytosol] + Ubiquinone-8 [cytosol] => NAD [cytosol] + Ubiquinol-8 [cytosol] + 3 H+ [extracellularC]

152. NADH:ubiquinone oxidoreductase, EC 1.6.5.3, 1.6.99.3
   QH2 [cytosol] => Q [cytosol] + 2 H+ [extracellularC]

153. NADH dehydrogenase (ubiquinone-8 & 4 protons), EC 1.6.5.3
   NADH [cytosol] + 5 H+ [cytosol] + Ubiquinone-8 [cytosol] => NAD [cytosol] + Ubiquinol-8 [cytosol] + 4 H+ [extracellularC]

154. NADH dehydrogenase (methylmenaquinone-7 & 4 protons), EC 1.6.5.3
   NADH [cytosol] + 5 H+ [cytosol] + methylmenaquinone 7 [cytosol] => NAD [cytosol] + methymenaquinol 7 [cytosol] + 4 H+ [extracellularC]

155. NADH dehydrogenase (ubiquinone-8 & 3.5 protons), EC 1.6.5.3
   NADH [cytosol] + 4.5 H+ [cytosol] + Ubiquinone-8 [cytosol] => NAD [cytosol] + Ubiquinol-8 [cytosol] + 3.5 H+ [extracellularC]

156. t_Sulfite
   Sulfite [boundary] <=> Sulfite [cytosol]

Subsystem: Transport